JB_bin_5_pep (JianfengLiu1/Biohydrogen_GEMs_iMeta): Nucleotide Salvage Pathway
Organism: an organism or community that the file does not name
49 reactions and 15 genes.
The model file names no subsystems; reactions are grouped by the subsystem or pathway that their identifiers have in BiGG, VMH, KEGG or MetaCyc, so a group may be only a fragment of its pathway.

1. Ap4A synthetase (AP4AS), EC 2.7.7
   2 ATP + H+ => P1,P4-Bis(5'-adenosyl) tetraphosphate + Diphosphate  (cytosol)
   Genes: JB_bin_5_GM000519

2. Ap4A hydrolase (AP4AH), EC 3.6.1.41
   P1,P4-Bis(5'-adenosyl) tetraphosphate + H2O => 2 ADP + 2 H+  (cytosol)

3. ATP amine hydrolysis (spontaneous) (ATPHs), EC 3.5.4.17, 3.5.4.18
   ATP + H2O + H+ => ITP + Ammonium  (cytosol)
   Genes: none (spontaneous)

4. Adentylate kinase (ITP) (ADK4)
   AMP + ITP <=> ADP + IDP  (cytosol)

5. Cytidylate kinase (CMP) (CYTK1), EC 2.7.4.14, 2.7.4.25
   ATP + CMP <=> ADP + CDP  (cytosol)
   Genes: JB_bin_5_GM000794

6. Nucleoside-diphosphate kinase (ATP:CDP) (NDPK3), EC 2.7.4.6
   ATP + CDP <=> ADP + CTP  (cytosol)
   Genes: JB_bin_5_GM000240

7. Nucleoside-triphosphatase (CTP) (NTP5), EC 3.6.1.15, 3.6.1.5
   CTP + H2O => CDP + H+ + Phosphate  (cytosol)
   Genes: JB_bin_5_GM000427

8. Ribonucleoside-diphosphate reductase (CDP) (RNDR3), EC 1.17.4.1
   CDP + Reduced thioredoxin => DCDP + H2O + Oxidized thioredoxin  (cytosol)
   Genes: JB_bin_5_GM000308 or JB_bin_5_GM001079

9. Cytidylate kinase (dCMP) (CYTK2), EC 2.7.4.13, 2.7.4.14, 2.7.4.25
   ATP + DCMP <=> ADP + DCDP  (cytosol)
   Genes: JB_bin_5_GM000794

10. Nucleoside-diphosphate kinase (ATP:dCDP) (NDPK7), EC 2.7.4.6
   ATP + DCDP <=> ADP + DCTP  (cytosol)
   Genes: JB_bin_5_GM000240

11. DCTP deaminase (DCTPD), EC 3.5.4.13
   DCTP + H2O + H+ => DUTP + Ammonium  (cytosol)
   Genes: JB_bin_5_GM000492

12. DUTP diphosphatase (DUTPDP), EC 3.6.1.-, 3.6.1.23, 3.6.1.9
   DUTP + H2O => DUMP + H+ + Diphosphate  (cytosol)
   Genes: JB_bin_5_GM000404

13. 5'-nucleotidase (dUMP) (NTD1), EC 3.1.3.5, 3.1.3.89
   DUMP + H2O => Deoxyuridine + Phosphate  (cytosol)
   Genes: JB_bin_5_GM001115

14. Deoxyuridine kinase (ATP:Deoxyuridine) (DURIK1), EC 2.7.1.145, 2.7.1.21
   ATP + Deoxyuridine => ADP + DUMP + H+  (cytosol)

15. Deoxyuridine phosphorylase (DURIPP), EC 2.4.2.1, 2.4.2.2, 2.4.2.3, 2.4.2.4
   Deoxyuridine + Phosphate <=> 2-Deoxy-D-ribose 1-phosphate + Uracil  (cytosol)
   Genes: JB_bin_5_GM000556

16. Purine-nucleoside phosphorylase (Deoxyadenosine) (PUNP2), EC 2.4.2.1
   Deoxyadenosine + Phosphate <=> 2-Deoxy-D-ribose 1-phosphate + Adenine  (cytosol)
   Genes: JB_bin_5_GM000556

17. Purine-nucleoside phosphorylase (Deoxyguanosine) (PUNP4), EC 2.4.2.1, 2.4.2.4
   Deoxyguanosine + Phosphate <=> 2-Deoxy-D-ribose 1-phosphate + Guanine  (cytosol)
   Genes: JB_bin_5_GM000556

18. Purine-nucleoside phosphorylase (Deoxyinosine) (PUNP6), EC 2.4.2.1, 2.4.2.4
   Deoxyinosine + Phosphate <=> 2-Deoxy-D-ribose 1-phosphate + Hypoxanthine  (cytosol)
   Genes: JB_bin_5_GM000556

19. Hypoxanthine phosphoribosyltransferase (Hypoxanthine) (HXPRT), EC 2.4.2.8
   Hypoxanthine + 5-Phospho-alpha-D-ribose 1-diphosphate => IMP + Diphosphate  (cytosol)

20. Purine-nucleoside phosphorylase (Inosine) (PUNP5), EC 2.4.2.1, 2.4.2.15
   Inosine + Phosphate <=> Hypoxanthine + Alpha-D-Ribose 1-phosphate  (cytosol)
   Genes: JB_bin_5_GM000556

21. Purine-nucleoside phosphorylase (Adenosine) (PUNP1), EC 2.4.2.1
   Adenosine + Phosphate <=> Adenine + Alpha-D-Ribose 1-phosphate  (cytosol)
   Genes: JB_bin_5_GM000556

22. Adenine phosphoribosyltransferase (ADPT), EC 2.4.2.7, 2.4.2.8
   Adenine + 5-Phospho-alpha-D-ribose 1-diphosphate => AMP + Diphosphate  (cytosol)
   Genes: JB_bin_5_GM001155

23. Purine-nucleoside phosphorylase (Guanosine) (PUNP3), EC 2.4.2.1, 2.4.2.15
   Guanosine + Phosphate <=> Guanine + Alpha-D-Ribose 1-phosphate  (cytosol)
   Genes: JB_bin_5_GM000556

24. Guanine phosphoribosyltransferase (GUAPRT), EC 2.4.2.22, 2.4.2.7, 2.4.2.8
   Guanine + 5-Phospho-alpha-D-ribose 1-diphosphate => GMP + Diphosphate  (cytosol)
   Genes: JB_bin_5_GM001155

25. Guanylate kinase (GMP:ATP) (GK1), EC 2.7.4.8
   ATP + GMP <=> ADP + GDP  (cytosol)

26. Purine-nucleoside phosphorylase (Xanthosine) (PUNP7), EC 2.4.2.-, 2.4.2.1
   Phosphate + Xanthosine <=> Alpha-D-Ribose 1-phosphate + Xanthine  (cytosol)
   Genes: JB_bin_5_GM000556

27. Nucleoside-diphosphate kinase (ATP:dUDP) (NDPK6), EC 2.7.4.6
   ATP + DUDP <=> ADP + DUTP  (cytosol)
   Genes: JB_bin_5_GM000240

28. Deoxyguanylate kinase (dGMP:ATP) (DGK1), EC 2.7.4.12, 2.7.4.13, 2.7.4.8
   ATP + DGMP <=> ADP + DGDP  (cytosol)

29. Nucleoside-diphosphate kinase (ATP:dGDP) (NDPK5), EC 2.7.4.6
   ATP + DGDP <=> ADP + DGTP  (cytosol)
   Genes: JB_bin_5_GM000240

30. Nucleoside triphosphate tripolyhydrolase (NTPTP1), EC 3.1.5.1
   DGTP + H2O => Deoxyguanosine + Inorganic triphosphate  (cytosol)

31. GTP amine hydrolysis (spontaneous) (GTPHs)
   GTP + H2O + H+ => Ammonium + XTP  (cytosol)
   Genes: none (spontaneous)

32. Nucleoside triphosphate pyrophosphorylase (xtp) (NTPP11), EC 3.6.1.-, 3.6.1.66
   H2O + XTP => H+ + Diphosphate + Xanthosine 5'-phosphate  (cytosol)
   Genes: JB_bin_5_GM000427

33. Nucleoside-diphosphate kinase (ATP:GDP) (NDPK1), EC 2.7.4.6
   ATP + GDP <=> ADP + GTP  (cytosol)
   Genes: JB_bin_5_GM000240

34. Nucleoside-diphosphate kinase (ATP:UDP) (NDPK2), EC 2.7.4.6
   ATP + UDP <=> ADP + UTP  (cytosol)
   Genes: JB_bin_5_GM000240

35. Nucleoside triphosphate pyrophosphorylase (utp) (NTPP8), EC 3.6.1.8, 3.6.1.9
   H2O + UTP => H+ + Diphosphate + UMP  (cytosol)
   Genes: JB_bin_5_GM000968

36. UMP kinase (UMPK), EC 2.7.4.14, 2.7.4.22, 2.7.4.4
   ATP + UMP <=> ADP + UDP  (cytosol)
   Genes: JB_bin_5_GM000794

37. Nicotinate-nucleotide adenylyltransferase (NNATr), EC 2.7.7.1, 2.7.7.18
   ATP + H+ + Nicotinate D-ribonucleotide <=> Deamino-NAD+ + Diphosphate  (cytosol)

38. Nucleoside-triphosphatase (GTP) (NTP3), EC 3.6.1.15, 3.6.1.5, 3.6.5.1, 3.6.5.2, 3.6.5.3, 3.6.5.4, 3.6.5.5, 3.6.5.6
   GTP + H2O => GDP + H+ + Phosphate  (cytosol)
   Genes: JB_bin_5_GM000086 or JB_bin_5_GM000791 or JB_bin_5_GM000818

39. Ribonucleoside-diphosphate reductase (ADP) (RNDR1), EC 1.17.4.1
   ADP + Reduced thioredoxin => DADP + H2O + Oxidized thioredoxin  (cytosol)
   Genes: JB_bin_5_GM000308 or JB_bin_5_GM001079

40. Nucleoside-diphosphate kinase (ATP:dADP) (NDPK8), EC 2.7.4.6
   ATP + DADP <=> ADP + DATP  (cytosol)
   Genes: JB_bin_5_GM000240

41. DATP amine hydrolysis (spontaneous) (DATPHs)
   DATP + H2O + H+ => DITP(4-) + Ammonium  (cytosol)
   Genes: none (spontaneous)

42. Nucleoside-triphosphatase (dITP) (NTP11)
   DITP(4-) + H2O => DIDP; 2'-deoxyinosine-5'-diphosphate(3-) + H+ + Phosphate  (cytosol)
   Genes: JB_bin_5_GM000427

43. Nucleoside triphosphate pyrophosphorylase (ditp) (NTPP10), EC 3.6.1.-, 3.6.1.66
   DITP(4-) + H2O => DIMP C10H12N4O7P + H+ + Diphosphate  (cytosol)
   Genes: JB_bin_5_GM000427

44. 5'-nucleotidase (dIMP) (NTD12)
   DIMP C10H12N4O7P + H2O => Deoxyinosine + Phosphate  (cytosol)

45. Ribonucleoside-diphosphate reductase (GDP) (RNDR2), EC 1.17.4.1
   GDP + Reduced thioredoxin => DGDP + H2O + Oxidized thioredoxin  (cytosol)
   Genes: JB_bin_5_GM000308 or JB_bin_5_GM001079

46. Ribonucleoside-diphosphate reductase (UDP) (RNDR4), EC 1.17.4.1
   Reduced thioredoxin + UDP => DUDP + H2O + Oxidized thioredoxin  (cytosol)
   Genes: JB_bin_5_GM000308 or JB_bin_5_GM001079

47. DTMP kinase (DTMPK), EC 2.7.4.12, 2.7.4.13, 2.7.4.9
   ATP + DTMP <=> ADP + DTDP  (cytosol)

48. Nucleoside-diphosphate kinase (ATP:dTDP) (NDPK4), EC 2.7.4.6
   ATP + DTDP <=> ADP + DTTP  (cytosol)
   Genes: JB_bin_5_GM000240

49. Nucleoside triphosphate pyrophosphorylase (dttp) (NTPP7), EC 3.6.1.19, 3.6.1.9
   DTTP + H2O => DTMP + H+ + Diphosphate  (cytosol)
   Genes: JB_bin_5_GM000968

Genes: JB_bin_5_GM001155, JB_bin_5_GM000519, JB_bin_5_GM000794, JB_bin_5_GM000492, JB_bin_5_GM000556, JB_bin_5_GM000404, JB_bin_5_GM000240, JB_bin_5_GM001115, JB_bin_5_GM000427, JB_bin_5_GM000086, JB_bin_5_GM000791, JB_bin_5_GM000818, JB_bin_5_GM000968, JB_bin_5_GM000308, JB_bin_5_GM001079